One subsystem of 1886.0 (lanl/friendlyNets), a genome-scale metabolic model of Streptomyces albidoflavus: 3 reactions and 17 genes.
The model file names no subsystems; reactions are grouped by the subsystem or pathway that their identifiers have in BiGG, VMH, KEGG or MetaCyc, so a group may be only a fragment of its pathway.

- ATP + Glycerol => ADP + H+ + Glycerol-3-phosphate in the cytosol. ATP:glycerol 3-phosphotransferase (EC 2.7.1.30), encoded by QXQ23886.1 or QXQ23294.1 or QXQ23354.1.
- NAD + Glycerol <=> NADH + H+ + D-Glyceraldehyde in the cytosol. Glycerol:NAD+ oxidoreductase (EC 1.1.1.-, 1.1.1.1, 1.1.1.21), encoded by QXQ28873.1 or QXQ24753.1 or QXQ23299.1 or QXQ27949.1 or QXQ28620.1 or QXQ25454.1 or QXQ28713.1 or QXQ24941.1 or QXQ23495.1.
- H2O + NAD + D-Glyceraldehyde => NADH + 2 H+ + Glycerate in the cytosol. D-Glyceraldehyde:NAD+ oxidoreductase (EC 1.2.1.3), encoded by QXQ28232.1 or QXQ24965.1 or QXQ25131.1 or QXQ24966.1 or QXQ28583.1.

Genes: QXQ23886.1, QXQ23294.1, QXQ23354.1, QXQ28873.1, QXQ24753.1, QXQ23299.1, QXQ27949.1, QXQ28620.1, QXQ25454.1, QXQ28713.1, QXQ24941.1, QXQ23495.1, QXQ28232.1, QXQ24965.1, QXQ25131.1, QXQ24966.1, QXQ28583.1

Subsystem: Glycerolipid metabolism